360107.7 (emmamglass/ProbioticsAndWomensHealth): genome-scale metabolic model of Campylobacter hominis ATCC BAA-381
File 360107.7.sbml in the GitHub repository emmamglass/ProbioticsAndWomensHealth.

The model has 802 reactions, 879 metabolites and 496 genes. Metabolites by compartment: cytosol 832, extracellular 47.
The model file names no subsystems; reactions are grouped by the subsystem or pathway that their identifiers have in BiGG, VMH, KEGG or MetaCyc, so a group may be only a fragment of its pathway.

Subsystems (reactions, genes):
- Reactions with no subsystem: 87, 70
- Purine metabolism: 61, 51
- Exchange and demand reactions: 48, 0
- Fatty acid biosynthesis: 39, 11
- Transport: 39, 0
- Pyrimidine metabolism: 33, 30
- Arginine and proline metabolism: 26, 22
- Phenylalanine, tyrosine and tryptophan biosynthesis: 18, 22
- Ubiquinone and other terpenoid-quinone biosynthesis: 18, 17
- Glycine, serine and threonine metabolism: 17, 18
- Glycolysis / Gluconeogenesis: 16, 20
- Cysteine and methionine metabolism: 16, 18
- Valine, leucine and isoleucine biosynthesis: 16, 9
- Porphyrin and chlorophyll metabolism: 15, 16
- Folate biosynthesis: 15, 13
- Alanine, aspartate and glutamate metabolism: 14, 15
- Glycerophospholipid metabolism: 13, 6
- Pantothenate and CoA biosynthesis: 13, 11
- Terpenoid backbone biosynthesis: 13, 9
- Lipopolysaccharide biosynthesis: 12, 13
- Amino sugar and nucleotide sugar metabolism: 11, 11
- Phenylalanine metabolism: 11, 9
- Lysine biosynthesis: 11, 14
- Nicotinate and nicotinamide metabolism: 11, 9
- Histidine metabolism: 11, 10
- Citrate cycle (TCA cycle): 10, 15
- Pentose phosphate pathway: 10, 11
- Valine, leucine and isoleucine degradation: 10, 4
- Riboflavin metabolism: 8, 7
- Peptidoglycan biosynthesis: 8, 8
- Thiamine metabolism: 7, 8
- Nitrogen metabolism: 6, 11
- Aminobenzoate degradation: 6, 7
- Selenocompound metabolism: 6, 16
- Methane metabolism: 6, 8
- Glucosinolate biosynthesis: 6, 1
- Glyoxylate and dicarboxylate metabolism: 5, 11
- Vitamin B6 metabolism: 5, 4
- Chlorocyclohexane and chlorobenzene degradation: 5, 1
- Pyruvate metabolism: 5, 6
- Fructose and mannose metabolism: 5, 7
- One carbon pool by folate: 5, 5
- Glycerolipid metabolism: 4, 6
- beta-Alanine metabolism: 4, 5
- Propanoate metabolism: 4, 4
- Biotin metabolism: 4, 3
- Tryptophan metabolism: 4, 4
- Chloroalkane and chloroalkene degradation: 3, 3
- Glutathione metabolism: 3, 3
- D-Alanine metabolism: 3, 3
- Sulfur metabolism: 3, 3
- Nitrotoluene degradation: 3, 1
- Ether lipid metabolism: 2, 1
- D-Arginine and D-ornithine metabolism: 2, 1
- Lysine degradation: 2, 2
- D-Glutamine and D-glutamate metabolism: 2, 2
- Aminoacyl-tRNA biosynthesis: 2, 3
- Fluorobenzoate degradation: 2, 1
- Toluene degradation: 2, 1
- molybdenum cofactor biosynthesis: 2, 6
- Drug metabolism - other enzymes: 2, 3
- Taurine and hypotaurine metabolism: 2, 2
- Tyrosine metabolism: 2, 1
- Pentose and glucuronate interconversions: 2, 2
- Phenylpropanoid biosynthesis: 2, 1
- Carbon fixation in photosynthetic organisms: 2, 3
- Styrene degradation: 2, 2
- Cyanoamino acid metabolism: 2, 1
- pyoverdine I biosynthesis: 2, 0
- superpathway of seleno-compound metabolism: 1, 1
- N-Glycan biosynthesis: 1, 1
- Fatty acid elongation: 1, 1
- Biosynthesis of unsaturated fatty acids: 1, 2
- Fatty Acid Degradation: 1, 1
- Limonene and pinene degradation: 1, 1
- Ascorbate and aldarate metabolism: 1, 1
- Kdo transfer to lipid IVA III (Chlamydia): 1, 2
- superpathway of (Kdo)2-lipid A biosynthesis: 1, 1
- C5-Branched dibasic acid metabolism: 1, 2
- Biosynthesis of ansamycins: 1, 1
- Galactose metabolism: 1, 1
- cyanate degradation: 1, 1
- Caprolactam degradation: 1, 1
- Starch and sucrose metabolism: 1, 1
- benzoyl-CoA degradation I (aerobic): 1, 1
- Inositol phosphate metabolism: 1, 1
- Streptomycin biosynthesis: 1, 1
- S-methyl-5'-thioadenosine degradation III: 1, 1
- assimilatory sulfate reduction II: 1, 0
- L-leucine degradation I: 1, 0
- L-lysine biosynthesis I: 1, 0
- rubber biosynthesis: 1, 0
- nitrogen fixation II (flavodoxin): 1, 0
- poly(ribitol phosphate) wall teichoic acid biosynthesis I (B. subtilis): 1, 0
- L-methionine biosynthesis IV (archaea): 1, 0
- 9-decynoate biosynthesis: 1, 0
- 4-aminophenol degradation: 1, 0
- Carbon fixation pathways in prokaryotes: 1, 0
- mevalonate pathway II (archaea): 1, 0
- nitrate reduction I (denitrification): 1, 0
- enterobacterial common antigen biosynthesis: 1, 0
- Monoterpenoid biosynthesis: 1, 0
- Bisphenol degradation: 1, 0
- nitrite-dependent anaerobic methane oxidation: 1, 0
- iron reduction and absorption: 1, 0

Biomass reaction Biomass Reaction: 0.4 Protein biosynthesis + 0.15 RNA transcription + 0.05 DNA replication + 0.05 Lipid + 0.2 Cell Wall polymer + 0.2 Cofactor Pool + 20 H2O + 20 ATP => Biomass + 20 ADP + 20 Phosphate